Apolipoprotein A-I (gene APOA1, UniProt P02647, HMDBP01620, locus 11q23-q24); also called Apo-AI, ApoA-I, Apolipoprotein A-I(1-242), Apolipoprotein A1 (part 9 of 36)

Organism: Homo sapiens

Associated metabolites
TG(20:0/14:1(9Z)/20:1(11Z)) (PMID 22576368); TG(20:0/14:1(9Z)/20:3(5Z,8Z,11Z)) (PMID 22576368); TG(20:0/14:1(9Z)/22:1(13Z)) (PMID 22576368); TG(20:0/14:1(9Z)/24:1(15Z)) (PMID 22576368); TG(20:0/14:1(9Z)/18:2(9Z,12Z)) (PMID 22576368); TG(20:0/14:1(9Z)/18:3(6Z,9Z,12Z)) (PMID 22576368); TG(20:0/14:1(9Z)/20:2n6) (PMID 22576368); TG(20:0/14:1(9Z)/20:3n6) (PMID 22576368); TG(20:0/14:1(9Z)/20:4(5Z,8Z,11Z,14Z)) (PMID 22576368); TG(20:0/14:1(9Z)/22:2(13Z,16Z)) (PMID 22576368); TG(20:0/14:1(9Z)/22:4(7Z,10Z,13Z,16Z)) (PMID 22576368); TG(20:0/14:1(9Z)/22:5(4Z,7Z,10Z,13Z,16Z)) (PMID 22576368); TG(20:0/14:1(9Z)/18:3(9Z,12Z,15Z)) (PMID 22576368); TG(20:0/14:1(9Z)/18:4(6Z,9Z,12Z,15Z)) (PMID 22576368); TG(20:0/14:1(9Z)/20:4(8Z,11Z,14Z,17Z)) (PMID 22576368); TG(20:0/14:1(9Z)/20:5(5Z,8Z,11Z,14Z,17Z)) (PMID 22576368); TG(20:0/14:1(9Z)/22:5(7Z,10Z,13Z,16Z,19Z)) (PMID 22576368); TG(20:0/14:1(9Z)/22:6(4Z,7Z,10Z,13Z,16Z,19Z)) (PMID 22576368); TG(20:0/14:1(9Z)/O-18:0) (PMID 22576368); TG(20:0/16:1(9Z)/20:0) (PMID 22576368); TG(20:0/16:1(9Z)/22:0) (PMID 22576368); TG(20:0/16:1(9Z)/24:0) (PMID 22576368); TG(20:0/16:1(9Z)/14:1(9Z)) (PMID 22576368); TG(20:0/16:1(9Z)/16:1(9Z)) (PMID 22576368); TG(20:0/16:1(9Z)/18:1(11Z)) (PMID 22576368); TG(20:0/16:1(9Z)/18:1(9Z)) (PMID 22576368); TG(20:0/16:1(9Z)/20:1(11Z)) (PMID 22576368); TG(20:0/16:1(9Z)/20:3(5Z,8Z,11Z)) (PMID 22576368); TG(20:0/16:1(9Z)/22:1(13Z)) (PMID 22576368); TG(20:0/16:1(9Z)/24:1(15Z)) (PMID 22576368); TG(20:0/16:1(9Z)/18:2(9Z,12Z)) (PMID 22576368); TG(20:0/16:1(9Z)/18:3(6Z,9Z,12Z)) (PMID 22576368); TG(20:0/16:1(9Z)/20:2n6) (PMID 22576368); TG(20:0/16:1(9Z)/20:3n6) (PMID 22576368); TG(20:0/16:1(9Z)/20:4(5Z,8Z,11Z,14Z)) (PMID 22576368); TG(20:0/16:1(9Z)/22:2(13Z,16Z)) (PMID 22576368); TG(20:0/16:1(9Z)/22:4(7Z,10Z,13Z,16Z)) (PMID 22576368); TG(20:0/16:1(9Z)/22:5(4Z,7Z,10Z,13Z,16Z)) (PMID 22576368); TG(20:0/16:1(9Z)/18:3(9Z,12Z,15Z)) (PMID 22576368); TG(20:0/16:1(9Z)/18:4(6Z,9Z,12Z,15Z)) (PMID 22576368); TG(20:0/16:1(9Z)/20:4(8Z,11Z,14Z,17Z)) (PMID 22576368); TG(20:0/16:1(9Z)/20:5(5Z,8Z,11Z,14Z,17Z)) (PMID 22576368); TG(20:0/16:1(9Z)/22:5(7Z,10Z,13Z,16Z,19Z)) (PMID 22576368); TG(20:0/16:1(9Z)/22:6(4Z,7Z,10Z,13Z,16Z,19Z)) (PMID 22576368); TG(20:0/16:1(9Z)/O-18:0) (PMID 22576368); TG(20:0/18:1(11Z)/20:0) (PMID 22576368); TG(20:0/18:1(11Z)/22:0) (PMID 22576368); TG(20:0/18:1(11Z)/24:0) (PMID 22576368); TG(20:0/18:1(11Z)/14:1(9Z)) (PMID 22576368); TG(20:0/18:1(11Z)/16:1(9Z)) (PMID 22576368); TG(20:0/18:1(11Z)/18:1(11Z)) (PMID 22576368); TG(20:0/18:1(11Z)/18:1(9Z)) (PMID 22576368); TG(20:0/18:1(11Z)/20:1(11Z)) (PMID 22576368); TG(20:0/18:1(11Z)/20:3(5Z,8Z,11Z)) (PMID 22576368); TG(20:0/18:1(11Z)/22:1(13Z)) (PMID 22576368); TG(20:0/18:1(11Z)/24:1(15Z)) (PMID 22576368); TG(20:0/18:1(11Z)/18:2(9Z,12Z)) (PMID 22576368); TG(20:0/18:1(11Z)/18:3(6Z,9Z,12Z)) (PMID 22576368); TG(20:0/18:1(11Z)/20:2n6) (PMID 22576368); TG(20:0/18:1(11Z)/20:3n6) (PMID 22576368); TG(20:0/18:1(11Z)/20:4(5Z,8Z,11Z,14Z)) (PMID 22576368); TG(20:0/18:1(11Z)/22:2(13Z,16Z)) (PMID 22576368); TG(20:0/18:1(11Z)/22:4(7Z,10Z,13Z,16Z)) (PMID 22576368); TG(20:0/18:1(11Z)/22:5(4Z,7Z,10Z,13Z,16Z)) (PMID 22576368); TG(20:0/18:1(11Z)/18:3(9Z,12Z,15Z)) (PMID 22576368); TG(20:0/18:1(11Z)/18:4(6Z,9Z,12Z,15Z)) (PMID 22576368); TG(20:0/18:1(11Z)/20:4(8Z,11Z,14Z,17Z)) (PMID 22576368); TG(20:0/18:1(11Z)/20:5(5Z,8Z,11Z,14Z,17Z)) (PMID 22576368); TG(20:0/18:1(11Z)/22:5(7Z,10Z,13Z,16Z,19Z)) (PMID 22576368); TG(20:0/18:1(11Z)/22:6(4Z,7Z,10Z,13Z,16Z,19Z)) (PMID 22576368); TG(20:0/18:1(11Z)/O-18:0) (PMID 22576368); TG(20:0/18:1(9Z)/20:0) (PMID 22576368); TG(20:0/18:1(9Z)/22:0) (PMID 22576368); TG(20:0/18:1(9Z)/24:0) (PMID 22576368); TG(20:0/18:1(9Z)/14:1(9Z)) (PMID 22576368); TG(20:0/18:1(9Z)/16:1(9Z)) (PMID 22576368); TG(20:0/18:1(9Z)/18:1(11Z)) (PMID 22576368); TG(20:0/18:1(9Z)/18:1(9Z)) (PMID 22576368); TG(20:0/18:1(9Z)/20:1(11Z)) (PMID 22576368); TG(20:0/18:1(9Z)/20:3(5Z,8Z,11Z)) (PMID 22576368); TG(20:0/18:1(9Z)/22:1(13Z)) (PMID 22576368); TG(20:0/18:1(9Z)/24:1(15Z)) (PMID 22576368); TG(20:0/18:1(9Z)/18:2(9Z,12Z)) (PMID 22576368); TG(20:0/18:1(9Z)/18:3(6Z,9Z,12Z)) (PMID 22576368); TG(20:0/18:1(9Z)/20:2n6) (PMID 22576368); TG(20:0/18:1(9Z)/20:3n6) (PMID 22576368); TG(20:0/18:1(9Z)/20:4(5Z,8Z,11Z,14Z)) (PMID 22576368); TG(20:0/18:1(9Z)/22:2(13Z,16Z)) (PMID 22576368); TG(20:0/18:1(9Z)/22:4(7Z,10Z,13Z,16Z)) (PMID 22576368); TG(20:0/18:1(9Z)/22:5(4Z,7Z,10Z,13Z,16Z)) (PMID 22576368); TG(20:0/18:1(9Z)/18:3(9Z,12Z,15Z)) (PMID 22576368); TG(20:0/18:1(9Z)/18:4(6Z,9Z,12Z,15Z)) (PMID 22576368); TG(20:0/18:1(9Z)/20:4(8Z,11Z,14Z,17Z)) (PMID 22576368); TG(20:0/18:1(9Z)/20:5(5Z,8Z,11Z,14Z,17Z)) (PMID 22576368); TG(20:0/18:1(9Z)/22:5(7Z,10Z,13Z,16Z,19Z)) (PMID 22576368); TG(20:0/18:1(9Z)/22:6(4Z,7Z,10Z,13Z,16Z,19Z)) (PMID 22576368); TG(20:0/18:1(9Z)/O-18:0) (PMID 22576368); TG(20:0/20:1(11Z)/20:0) (PMID 22576368); TG(20:0/20:1(11Z)/22:0) (PMID 22576368); TG(20:0/20:1(11Z)/24:0) (PMID 22576368); TG(20:0/20:1(11Z)/14:1(9Z)) (PMID 22576368); TG(20:0/20:1(11Z)/16:1(9Z)) (PMID 22576368); TG(20:0/20:1(11Z)/18:1(11Z)) (PMID 22576368); TG(20:0/20:1(11Z)/18:1(9Z)) (PMID 22576368); TG(20:0/20:1(11Z)/20:3(5Z,8Z,11Z)) (PMID 22576368); TG(20:0/20:1(11Z)/22:1(13Z)) (PMID 22576368); TG(20:0/20:1(11Z)/24:1(15Z)) (PMID 22576368); TG(20:0/20:1(11Z)/18:2(9Z,12Z)) (PMID 22576368); TG(20:0/20:1(11Z)/18:3(6Z,9Z,12Z)) (PMID 22576368); TG(20:0/20:1(11Z)/20:2n6) (PMID 22576368); TG(20:0/20:1(11Z)/20:3n6) (PMID 22576368); TG(20:0/20:1(11Z)/22:2(13Z,16Z)) (PMID 22576368); TG(20:0/20:1(11Z)/22:4(7Z,10Z,13Z,16Z)) (PMID 22576368); TG(20:0/20:1(11Z)/22:5(4Z,7Z,10Z,13Z,16Z)) (PMID 22576368); TG(20:0/20:1(11Z)/18:3(9Z,12Z,15Z)) (PMID 22576368); TG(20:0/20:1(11Z)/18:4(6Z,9Z,12Z,15Z)) (PMID 22576368); TG(20:0/20:1(11Z)/20:4(8Z,11Z,14Z,17Z)) (PMID 22576368); TG(20:0/20:1(11Z)/20:5(5Z,8Z,11Z,14Z,17Z)) (PMID 22576368); TG(20:0/20:1(11Z)/22:5(7Z,10Z,13Z,16Z,19Z)) (PMID 22576368); TG(20:0/20:1(11Z)/22:6(4Z,7Z,10Z,13Z,16Z,19Z)) (PMID 22576368); TG(20:0/20:1(11Z)/O-18:0) (PMID 22576368); TG(20:0/20:3(5Z,8Z,11Z)/20:0) (PMID 22576368); TG(20:0/20:3(5Z,8Z,11Z)/22:0) (PMID 22576368); TG(20:0/20:3(5Z,8Z,11Z)/24:0) (PMID 22576368); TG(20:0/20:3(5Z,8Z,11Z)/14:1(9Z)) (PMID 22576368); TG(20:0/20:3(5Z,8Z,11Z)/16:1(9Z)) (PMID 22576368); TG(20:0/20:3(5Z,8Z,11Z)/18:1(11Z)) (PMID 22576368); TG(20:0/20:3(5Z,8Z,11Z)/18:1(9Z)) (PMID 22576368); TG(20:0/20:3(5Z,8Z,11Z)/20:1(11Z)) (PMID 22576368); TG(20:0/20:3(5Z,8Z,11Z)/20:3(5Z,8Z,11Z)) (PMID 22576368); TG(20:0/20:3(5Z,8Z,11Z)/22:1(13Z)) (PMID 22576368); TG(20:0/20:3(5Z,8Z,11Z)/24:1(15Z)) (PMID 22576368); TG(20:0/20:3(5Z,8Z,11Z)/18:2(9Z,12Z)) (PMID 22576368); TG(20:0/20:3(5Z,8Z,11Z)/18:3(6Z,9Z,12Z)) (PMID 22576368); TG(20:0/20:3(5Z,8Z,11Z)/20:2n6) (PMID 22576368); TG(20:0/20:3(5Z,8Z,11Z)/20:3n6) (PMID 22576368); TG(20:0/20:3(5Z,8Z,11Z)/20:4(5Z,8Z,11Z,14Z)) (PMID 22576368); TG(20:0/20:3(5Z,8Z,11Z)/22:2(13Z,16Z)) (PMID 22576368); TG(20:0/20:3(5Z,8Z,11Z)/22:4(7Z,10Z,13Z,16Z)) (PMID 22576368); TG(20:0/20:3(5Z,8Z,11Z)/22:5(4Z,7Z,10Z,13Z,16Z)) (PMID 22576368); TG(20:0/20:3(5Z,8Z,11Z)/18:3(9Z,12Z,15Z)) (PMID 22576368); TG(20:0/20:3(5Z,8Z,11Z)/18:4(6Z,9Z,12Z,15Z)) (PMID 22576368); TG(20:0/20:3(5Z,8Z,11Z)/20:4(8Z,11Z,14Z,17Z)) (PMID 22576368); TG(20:0/20:3(5Z,8Z,11Z)/20:5(5Z,8Z,11Z,14Z,17Z)) (PMID 22576368); TG(20:0/20:3(5Z,8Z,11Z)/22:5(7Z,10Z,13Z,16Z,19Z)) (PMID 22576368); TG(20:0/20:3(5Z,8Z,11Z)/22:6(4Z,7Z,10Z,13Z,16Z,19Z)) (PMID 22576368); TG(20:0/20:3(5Z,8Z,11Z)/O-18:0) (PMID 22576368); TG(20:0/22:1(13Z)/20:0) (PMID 22576368); TG(20:0/22:1(13Z)/22:0) (PMID 22576368); TG(20:0/22:1(13Z)/24:0) (PMID 22576368); TG(20:0/22:1(13Z)/14:1(9Z)) (PMID 22576368); TG(20:0/22:1(13Z)/16:1(9Z)) (PMID 22576368); TG(20:0/22:1(13Z)/18:1(11Z)) (PMID 22576368); TG(20:0/22:1(13Z)/18:1(9Z)) (PMID 22576368); TG(20:0/22:1(13Z)/20:1(11Z)) (PMID 22576368); TG(20:0/22:1(13Z)/20:3(5Z,8Z,11Z)) (PMID 22576368); TG(20:0/22:1(13Z)/22:1(13Z)) (PMID 22576368); TG(20:0/22:1(13Z)/24:1(15Z)) (PMID 22576368); TG(20:0/22:1(13Z)/18:2(9Z,12Z)) (PMID 22576368); TG(20:0/22:1(13Z)/18:3(6Z,9Z,12Z)) (PMID 22576368); TG(20:0/22:1(13Z)/20:2n6) (PMID 22576368); TG(20:0/22:1(13Z)/20:3n6) (PMID 22576368); TG(20:0/22:1(13Z)/20:4(5Z,8Z,11Z,14Z)) (PMID 22576368); TG(20:0/22:1(13Z)/22:2(13Z,16Z)) (PMID 22576368); TG(20:0/22:1(13Z)/22:4(7Z,10Z,13Z,16Z)) (PMID 22576368); TG(20:0/22:1(13Z)/22:5(4Z,7Z,10Z,13Z,16Z)) (PMID 22576368); TG(20:0/22:1(13Z)/18:3(9Z,12Z,15Z)) (PMID 22576368); TG(20:0/22:1(13Z)/18:4(6Z,9Z,12Z,15Z)) (PMID 22576368); TG(20:0/22:1(13Z)/20:4(8Z,11Z,14Z,17Z)) (PMID 22576368); TG(20:0/22:1(13Z)/20:5(5Z,8Z,11Z,14Z,17Z)) (PMID 22576368); TG(20:0/22:1(13Z)/22:5(7Z,10Z,13Z,16Z,19Z)) (PMID 22576368); TG(20:0/22:1(13Z)/22:6(4Z,7Z,10Z,13Z,16Z,19Z)) (PMID 22576368); TG(20:0/22:1(13Z)/O-18:0) (PMID 22576368); TG(20:0/24:1(15Z)/20:0) (PMID 22576368); TG(20:0/24:1(15Z)/22:0) (PMID 22576368); TG(20:0/24:1(15Z)/24:0) (PMID 22576368); TG(20:0/24:1(15Z)/14:1(9Z)) (PMID 22576368); TG(20:0/24:1(15Z)/16:1(9Z)) (PMID 22576368); TG(20:0/24:1(15Z)/18:1(11Z)) (PMID 22576368); TG(20:0/24:1(15Z)/18:1(9Z)) (PMID 22576368); TG(20:0/24:1(15Z)/20:1(11Z)) (PMID 22576368); TG(20:0/24:1(15Z)/20:3(5Z,8Z,11Z)) (PMID 22576368); TG(20:0/24:1(15Z)/22:1(13Z)) (PMID 22576368); TG(20:0/24:1(15Z)/24:1(15Z)) (PMID 22576368); TG(20:0/24:1(15Z)/18:2(9Z,12Z)) (PMID 22576368); TG(20:0/24:1(15Z)/18:3(6Z,9Z,12Z)) (PMID 22576368); TG(20:0/24:1(15Z)/20:2n6) (PMID 22576368); TG(20:0/24:1(15Z)/20:3n6) (PMID 22576368); TG(20:0/24:1(15Z)/20:4(5Z,8Z,11Z,14Z)) (PMID 22576368); TG(20:0/24:1(15Z)/22:2(13Z,16Z)) (PMID 22576368); TG(20:0/24:1(15Z)/22:4(7Z,10Z,13Z,16Z)) (PMID 22576368); TG(20:0/24:1(15Z)/22:5(4Z,7Z,10Z,13Z,16Z)) (PMID 22576368); TG(20:0/24:1(15Z)/18:3(9Z,12Z,15Z)) (PMID 22576368); TG(20:0/24:1(15Z)/18:4(6Z,9Z,12Z,15Z)) (PMID 22576368); TG(20:0/24:1(15Z)/20:4(8Z,11Z,14Z,17Z)) (PMID 22576368); TG(20:0/24:1(15Z)/20:5(5Z,8Z,11Z,14Z,17Z)) (PMID 22576368); TG(20:0/24:1(15Z)/22:5(7Z,10Z,13Z,16Z,19Z)) (PMID 22576368); TG(20:0/24:1(15Z)/22:6(4Z,7Z,10Z,13Z,16Z,19Z)) (PMID 22576368); TG(20:0/24:1(15Z)/O-18:0) (PMID 22576368); TG(20:0/18:2(9Z,12Z)/20:0) (PMID 22576368); TG(20:0/18:2(9Z,12Z)/22:0) (PMID 22576368); TG(20:0/18:2(9Z,12Z)/24:0) (PMID 22576368); TG(20:0/18:2(9Z,12Z)/14:1(9Z)) (PMID 22576368); TG(20:0/18:2(9Z,12Z)/16:1(9Z)) (PMID 22576368); TG(20:0/18:2(9Z,12Z)/18:1(11Z)) (PMID 22576368); TG(20:0/18:2(9Z,12Z)/18:1(9Z)) (PMID 22576368); TG(20:0/18:2(9Z,12Z)/20:1(11Z)) (PMID 22576368); TG(20:0/18:2(9Z,12Z)/20:3(5Z,8Z,11Z)) (PMID 22576368); TG(20:0/18:2(9Z,12Z)/22:1(13Z)) (PMID 22576368); TG(20:0/18:2(9Z,12Z)/24:1(15Z)) (PMID 22576368); TG(20:0/18:2(9Z,12Z)/18:2(9Z,12Z)) (PMID 22576368); TG(20:0/18:2(9Z,12Z)/18:3(6Z,9Z,12Z)) (PMID 22576368); TG(20:0/18:2(9Z,12Z)/20:2n6) (PMID 22576368); TG(20:0/18:2(9Z,12Z)/20:3n6) (PMID 22576368); TG(20:0/18:2(9Z,12Z)/20:4(5Z,8Z,11Z,14Z)) (PMID 22576368); TG(20:0/18:2(9Z,12Z)/22:2(13Z,16Z)) (PMID 22576368); TG(20:0/18:2(9Z,12Z)/22:4(7Z,10Z,13Z,16Z)) (PMID 22576368); TG(20:0/18:2(9Z,12Z)/22:5(4Z,7Z,10Z,13Z,16Z)) (PMID 22576368); TG(20:0/18:2(9Z,12Z)/18:3(9Z,12Z,15Z)) (PMID 22576368); TG(20:0/18:2(9Z,12Z)/18:4(6Z,9Z,12Z,15Z)) (PMID 22576368); TG(20:0/18:2(9Z,12Z)/20:4(8Z,11Z,14Z,17Z)) (PMID 22576368); TG(20:0/18:2(9Z,12Z)/20:5(5Z,8Z,11Z,14Z,17Z)) (PMID 22576368); TG(20:0/18:2(9Z,12Z)/22:5(7Z,10Z,13Z,16Z,19Z)) (PMID 22576368); TG(20:0/18:2(9Z,12Z)/22:6(4Z,7Z,10Z,13Z,16Z,19Z)) (PMID 22576368); TG(20:0/18:2(9Z,12Z)/O-18:0) (PMID 22576368); TG(20:0/18:3(6Z,9Z,12Z)/20:0) (PMID 22576368); TG(20:0/18:3(6Z,9Z,12Z)/22:0) (PMID 22576368); TG(20:0/18:3(6Z,9Z,12Z)/24:0) (PMID 22576368); TG(20:0/18:3(6Z,9Z,12Z)/14:1(9Z)) (PMID 22576368); TG(20:0/18:3(6Z,9Z,12Z)/16:1(9Z)) (PMID 22576368); TG(20:0/18:3(6Z,9Z,12Z)/18:1(11Z)) (PMID 22576368); TG(20:0/18:3(6Z,9Z,12Z)/18:1(9Z)) (PMID 22576368); TG(20:0/18:3(6Z,9Z,12Z)/20:1(11Z)) (PMID 22576368); TG(20:0/18:3(6Z,9Z,12Z)/20:3(5Z,8Z,11Z)) (PMID 22576368); TG(20:0/18:3(6Z,9Z,12Z)/22:1(13Z)) (PMID 22576368); TG(20:0/18:3(6Z,9Z,12Z)/24:1(15Z)) (PMID 22576368); TG(20:0/18:3(6Z,9Z,12Z)/18:2(9Z,12Z)) (PMID 22576368); TG(20:0/18:3(6Z,9Z,12Z)/18:3(6Z,9Z,12Z)) (PMID 22576368); TG(20:0/18:3(6Z,9Z,12Z)/20:2n6) (PMID 22576368); TG(20:0/18:3(6Z,9Z,12Z)/20:3n6) (PMID 22576368); TG(20:0/18:3(6Z,9Z,12Z)/20:4(5Z,8Z,11Z,14Z)) (PMID 22576368); TG(20:0/18:3(6Z,9Z,12Z)/22:2(13Z,16Z)) (PMID 22576368); TG(20:0/18:3(6Z,9Z,12Z)/22:4(7Z,10Z,13Z,16Z)) (PMID 22576368); TG(20:0/18:3(6Z,9Z,12Z)/22:5(4Z,7Z,10Z,13Z,16Z)) (PMID 22576368); TG(20:0/18:3(6Z,9Z,12Z)/18:3(9Z,12Z,15Z)) (PMID 22576368); TG(20:0/18:3(6Z,9Z,12Z)/18:4(6Z,9Z,12Z,15Z)) (PMID 22576368); TG(20:0/18:3(6Z,9Z,12Z)/20:4(8Z,11Z,14Z,17Z)) (PMID 22576368); TG(20:0/18:3(6Z,9Z,12Z)/20:5(5Z,8Z,11Z,14Z,17Z)) (PMID 22576368); TG(20:0/18:3(6Z,9Z,12Z)/22:5(7Z,10Z,13Z,16Z,19Z)) (PMID 22576368); TG(20:0/18:3(6Z,9Z,12Z)/22:6(4Z,7Z,10Z,13Z,16Z,19Z)) (PMID 22576368); TG(20:0/18:3(6Z,9Z,12Z)/O-18:0) (PMID 22576368); TG(20:0/20:2n6/20:0) (PMID 22576368); TG(20:0/20:2n6/22:0) (PMID 22576368); TG(20:0/20:2n6/24:0) (PMID 22576368); TG(20:0/20:2n6/14:1(9Z)) (PMID 22576368); TG(20:0/20:2n6/16:1(9Z)) (PMID 22576368); TG(20:0/20:2n6/18:1(11Z)) (PMID 22576368); TG(20:0/20:2n6/18:1(9Z)) (PMID 22576368); TG(20:0/20:2n6/20:1(11Z)) (PMID 22576368); TG(20:0/20:2n6/20:3(5Z,8Z,11Z)) (PMID 22576368); TG(20:0/20:2n6/22:1(13Z)) (PMID 22576368); TG(20:0/20:2n6/24:1(15Z)) (PMID 22576368); TG(20:0/20:2n6/18:2(9Z,12Z)) (PMID 22576368); TG(20:0/20:2n6/18:3(6Z,9Z,12Z)) (PMID 22576368); TG(20:0/20:2n6/20:2n6) (PMID 22576368); TG(20:0/20:2n6/20:3n6) (PMID 22576368); TG(20:0/20:2n6/20:4(5Z,8Z,11Z,14Z)) (PMID 22576368); TG(20:0/20:2n6/22:2(13Z,16Z)) (PMID 22576368); TG(20:0/20:2n6/22:4(7Z,10Z,13Z,16Z)) (PMID 22576368); TG(20:0/20:2n6/22:5(4Z,7Z,10Z,13Z,16Z)) (PMID 22576368); TG(20:0/20:2n6/18:3(9Z,12Z,15Z)) (PMID 22576368); TG(20:0/20:2n6/18:4(6Z,9Z,12Z,15Z)) (PMID 22576368); TG(20:0/20:2n6/20:4(8Z,11Z,14Z,17Z)) (PMID 22576368); TG(20:0/20:2n6/20:5(5Z,8Z,11Z,14Z,17Z)) (PMID 22576368); TG(20:0/20:2n6/22:5(7Z,10Z,13Z,16Z,19Z)) (PMID 22576368); TG(20:0/20:2n6/22:6(4Z,7Z,10Z,13Z,16Z,19Z)) (PMID 22576368); TG(20:0/20:2n6/O-18:0) (PMID 22576368); TG(20:0/20:3n6/20:0) (PMID 22576368); TG(20:0/20:3n6/22:0) (PMID 22576368); TG(20:0/20:3n6/24:0) (PMID 22576368); TG(20:0/20:3n6/14:1(9Z)) (PMID 22576368); TG(20:0/20:3n6/16:1(9Z)) (PMID 22576368); TG(20:0/20:3n6/18:1(11Z)) (PMID 22576368); TG(20:0/20:3n6/18:1(9Z)) (PMID 22576368); TG(20:0/20:3n6/20:1(11Z)) (PMID 22576368); TG(20:0/20:3n6/20:3(5Z,8Z,11Z)) (PMID 22576368); TG(20:0/20:3n6/22:1(13Z)) (PMID 22576368); TG(20:0/20:3n6/24:1(15Z)) (PMID 22576368); TG(20:0/20:3n6/18:2(9Z,12Z)) (PMID 22576368); TG(20:0/20:3n6/18:3(6Z,9Z,12Z)) (PMID 22576368); TG(20:0/20:3n6/20:2n6) (PMID 22576368); TG(20:0/20:3n6/20:3n6) (PMID 22576368); TG(20:0/20:3n6/20:4(5Z,8Z,11Z,14Z)) (PMID 22576368); TG(20:0/20:3n6/22:2(13Z,16Z)) (PMID 22576368); TG(20:0/20:3n6/22:4(7Z,10Z,13Z,16Z)) (PMID 22576368); TG(20:0/20:3n6/22:5(4Z,7Z,10Z,13Z,16Z)) (PMID 22576368); TG(20:0/20:3n6/18:3(9Z,12Z,15Z)) (PMID 22576368); TG(20:0/20:3n6/18:4(6Z,9Z,12Z,15Z)) (PMID 22576368); TG(20:0/20:3n6/20:4(8Z,11Z,14Z,17Z)) (PMID 22576368); TG(20:0/20:3n6/20:5(5Z,8Z,11Z,14Z,17Z)) (PMID 22576368); TG(20:0/20:3n6/22:5(7Z,10Z,13Z,16Z,19Z)) (PMID 22576368); TG(20:0/20:3n6/22:6(4Z,7Z,10Z,13Z,16Z,19Z)) (PMID 22576368); TG(20:0/20:3n6/O-18:0) (PMID 22576368); TG(20:0/20:4(5Z,8Z,11Z,14Z)/20:0) (PMID 22576368); TG(20:0/20:4(5Z,8Z,11Z,14Z)/22:0) (PMID 22576368); TG(20:0/20:4(5Z,8Z,11Z,14Z)/24:0) (PMID 22576368); TG(20:0/20:4(5Z,8Z,11Z,14Z)/14:1(9Z)) (PMID 22576368); TG(20:0/20:4(5Z,8Z,11Z,14Z)/16:1(9Z)) (PMID 22576368); TG(20:0/20:4(5Z,8Z,11Z,14Z)/18:1(11Z)) (PMID 22576368); TG(20:0/20:4(5Z,8Z,11Z,14Z)/18:1(9Z)) (PMID 22576368); TG(20:0/20:4(5Z,8Z,11Z,14Z)/20:1(11Z)) (PMID 22576368); TG(20:0/20:4(5Z,8Z,11Z,14Z)/20:3(5Z,8Z,11Z)) (PMID 22576368); TG(20:0/20:4(5Z,8Z,11Z,14Z)/22:1(13Z)) (PMID 22576368); TG(20:0/20:4(5Z,8Z,11Z,14Z)/24:1(15Z)) (PMID 22576368); TG(20:0/20:4(5Z,8Z,11Z,14Z)/18:2(9Z,12Z)) (PMID 22576368); TG(20:0/20:4(5Z,8Z,11Z,14Z)/18:3(6Z,9Z,12Z)) (PMID 22576368); TG(20:0/20:4(5Z,8Z,11Z,14Z)/20:2n6) (PMID 22576368); TG(20:0/20:4(5Z,8Z,11Z,14Z)/20:3n6) (PMID 22576368); TG(20:0/20:4(5Z,8Z,11Z,14Z)/22:2(13Z,16Z)) (PMID 22576368); TG(20:0/20:4(5Z,8Z,11Z,14Z)/22:4(7Z,10Z,13Z,16Z)) (PMID 22576368); TG(20:0/20:4(5Z,8Z,11Z,14Z)/22:5(4Z,7Z,10Z,13Z,16Z)) (PMID 22576368); TG(20:0/20:4(5Z,8Z,11Z,14Z)/18:3(9Z,12Z,15Z)) (PMID 22576368); TG(20:0/20:4(5Z,8Z,11Z,14Z)/18:4(6Z,9Z,12Z,15Z)) (PMID 22576368); TG(20:0/20:4(5Z,8Z,11Z,14Z)/20:4(8Z,11Z,14Z,17Z)) (PMID 22576368); TG(20:0/20:4(5Z,8Z,11Z,14Z)/20:5(5Z,8Z,11Z,14Z,17Z)) (PMID 22576368); TG(20:0/20:4(5Z,8Z,11Z,14Z)/22:5(7Z,10Z,13Z,16Z,19Z)) (PMID 22576368); TG(20:0/20:4(5Z,8Z,11Z,14Z)/22:6(4Z,7Z,10Z,13Z,16Z,19Z)) (PMID 22576368); TG(20:0/20:4(5Z,8Z,11Z,14Z)/O-18:0) (PMID 22576368); TG(20:0/22:2(13Z,16Z)/20:0) (PMID 22576368); TG(20:0/22:2(13Z,16Z)/22:0) (PMID 22576368); TG(20:0/22:2(13Z,16Z)/24:0) (PMID 22576368); TG(20:0/22:2(13Z,16Z)/14:1(9Z)) (PMID 22576368); TG(20:0/22:2(13Z,16Z)/16:1(9Z)) (PMID 22576368); TG(20:0/22:2(13Z,16Z)/18:1(11Z)) (PMID 22576368); TG(20:0/22:2(13Z,16Z)/18:1(9Z)) (PMID 22576368); TG(20:0/22:2(13Z,16Z)/20:1(11Z)) (PMID 22576368); TG(20:0/22:2(13Z,16Z)/20:3(5Z,8Z,11Z)) (PMID 22576368); TG(20:0/22:2(13Z,16Z)/22:1(13Z)) (PMID 22576368); TG(20:0/22:2(13Z,16Z)/24:1(15Z)) (PMID 22576368); TG(20:0/22:2(13Z,16Z)/18:2(9Z,12Z)) (PMID 22576368); TG(20:0/22:2(13Z,16Z)/18:3(6Z,9Z,12Z)) (PMID 22576368); TG(20:0/22:2(13Z,16Z)/20:2n6) (PMID 22576368); TG(20:0/22:2(13Z,16Z)/20:3n6) (PMID 22576368); TG(20:0/22:2(13Z,16Z)/20:4(5Z,8Z,11Z,14Z)) (PMID 22576368); TG(20:0/22:2(13Z,16Z)/22:2(13Z,16Z)) (PMID 22576368); TG(20:0/22:2(13Z,16Z)/22:4(7Z,10Z,13Z,16Z)) (PMID 22576368); TG(20:0/22:2(13Z,16Z)/22:5(4Z,7Z,10Z,13Z,16Z)) (PMID 22576368); TG(20:0/22:2(13Z,16Z)/18:3(9Z,12Z,15Z)) (PMID 22576368); TG(20:0/22:2(13Z,16Z)/18:4(6Z,9Z,12Z,15Z)) (PMID 22576368); TG(20:0/22:2(13Z,16Z)/20:4(8Z,11Z,14Z,17Z)) (PMID 22576368); TG(20:0/22:2(13Z,16Z)/20:5(5Z,8Z,11Z,14Z,17Z)) (PMID 22576368); TG(20:0/22:2(13Z,16Z)/22:5(7Z,10Z,13Z,16Z,19Z)) (PMID 22576368); TG(20:0/22:2(13Z,16Z)/22:6(4Z,7Z,10Z,13Z,16Z,19Z)) (PMID 22576368); TG(20:0/22:2(13Z,16Z)/O-18:0) (PMID 22576368); TG(20:0/22:4(7Z,10Z,13Z,16Z)/20:0) (PMID 22576368); TG(20:0/22:4(7Z,10Z,13Z,16Z)/22:0) (PMID 22576368); TG(20:0/22:4(7Z,10Z,13Z,16Z)/24:0) (PMID 22576368); TG(20:0/22:4(7Z,10Z,13Z,16Z)/14:1(9Z)) (PMID 22576368); TG(20:0/22:4(7Z,10Z,13Z,16Z)/16:1(9Z)) (PMID 22576368); TG(20:0/22:4(7Z,10Z,13Z,16Z)/18:1(11Z)) (PMID 22576368); TG(20:0/22:4(7Z,10Z,13Z,16Z)/18:1(9Z)) (PMID 22576368); TG(20:0/22:4(7Z,10Z,13Z,16Z)/20:1(11Z)) (PMID 22576368); TG(20:0/22:4(7Z,10Z,13Z,16Z)/20:3(5Z,8Z,11Z)) (PMID 22576368); TG(20:0/22:4(7Z,10Z,13Z,16Z)/22:1(13Z)) (PMID 22576368); TG(20:0/22:4(7Z,10Z,13Z,16Z)/24:1(15Z)) (PMID 22576368); TG(20:0/22:4(7Z,10Z,13Z,16Z)/18:2(9Z,12Z)) (PMID 22576368); TG(20:0/22:4(7Z,10Z,13Z,16Z)/18:3(6Z,9Z,12Z)) (PMID 22576368); TG(20:0/22:4(7Z,10Z,13Z,16Z)/20:2n6) (PMID 22576368); TG(20:0/22:4(7Z,10Z,13Z,16Z)/20:3n6) (PMID 22576368); TG(20:0/22:4(7Z,10Z,13Z,16Z)/20:4(5Z,8Z,11Z,14Z)) (PMID 22576368); TG(20:0/22:4(7Z,10Z,13Z,16Z)/22:2(13Z,16Z)) (PMID 22576368); TG(20:0/22:4(7Z,10Z,13Z,16Z)/22:4(7Z,10Z,13Z,16Z)) (PMID 22576368); TG(20:0/22:4(7Z,10Z,13Z,16Z)/22:5(4Z,7Z,10Z,13Z,16Z)) (PMID 22576368); TG(20:0/22:4(7Z,10Z,13Z,16Z)/18:3(9Z,12Z,15Z)) (PMID 22576368); TG(20:0/22:4(7Z,10Z,13Z,16Z)/18:4(6Z,9Z,12Z,15Z)) (PMID 22576368); TG(20:0/22:4(7Z,10Z,13Z,16Z)/20:4(8Z,11Z,14Z,17Z)) (PMID 22576368); TG(20:0/22:4(7Z,10Z,13Z,16Z)/20:5(5Z,8Z,11Z,14Z,17Z)) (PMID 22576368); TG(20:0/22:4(7Z,10Z,13Z,16Z)/22:5(7Z,10Z,13Z,16Z,19Z)) (PMID 22576368); TG(20:0/22:4(7Z,10Z,13Z,16Z)/22:6(4Z,7Z,10Z,13Z,16Z,19Z)) (PMID 22576368); TG(20:0/22:4(7Z,10Z,13Z,16Z)/O-18:0) (PMID 22576368); TG(20:0/22:5(4Z,7Z,10Z,13Z,16Z)/20:0) (PMID 22576368); TG(20:0/22:5(4Z,7Z,10Z,13Z,16Z)/22:0) (PMID 22576368); TG(20:0/22:5(4Z,7Z,10Z,13Z,16Z)/24:0) (PMID 22576368); TG(20:0/22:5(4Z,7Z,10Z,13Z,16Z)/14:1(9Z)) (PMID 22576368); TG(20:0/22:5(4Z,7Z,10Z,13Z,16Z)/16:1(9Z)) (PMID 22576368); TG(20:0/22:5(4Z,7Z,10Z,13Z,16Z)/18:1(11Z)) (PMID 22576368); TG(20:0/22:5(4Z,7Z,10Z,13Z,16Z)/18:1(9Z)) (PMID 22576368); TG(20:0/22:5(4Z,7Z,10Z,13Z,16Z)/20:1(11Z)) (PMID 22576368); TG(20:0/22:5(4Z,7Z,10Z,13Z,16Z)/20:3(5Z,8Z,11Z)) (PMID 22576368); TG(20:0/22:5(4Z,7Z,10Z,13Z,16Z)/22:1(13Z)) (PMID 22576368); TG(20:0/22:5(4Z,7Z,10Z,13Z,16Z)/24:1(15Z)) (PMID 22576368); TG(20:0/22:5(4Z,7Z,10Z,13Z,16Z)/18:2(9Z,12Z)) (PMID 22576368); TG(20:0/22:5(4Z,7Z,10Z,13Z,16Z)/18:3(6Z,9Z,12Z)) (PMID 22576368); TG(20:0/22:5(4Z,7Z,10Z,13Z,16Z)/20:2n6) (PMID 22576368); TG(20:0/22:5(4Z,7Z,10Z,13Z,16Z)/20:3n6) (PMID 22576368); TG(20:0/22:5(4Z,7Z,10Z,13Z,16Z)/20:4(5Z,8Z,11Z,14Z)) (PMID 22576368); TG(20:0/22:5(4Z,7Z,10Z,13Z,16Z)/22:2(13Z,16Z)) (PMID 22576368); TG(20:0/22:5(4Z,7Z,10Z,13Z,16Z)/22:4(7Z,10Z,13Z,16Z)) (PMID 22576368); TG(20:0/22:5(4Z,7Z,10Z,13Z,16Z)/22:5(4Z,7Z,10Z,13Z,16Z)) (PMID 22576368); TG(20:0/22:5(4Z,7Z,10Z,13Z,16Z)/18:3(9Z,12Z,15Z)) (PMID 22576368); TG(20:0/22:5(4Z,7Z,10Z,13Z,16Z)/18:4(6Z,9Z,12Z,15Z)) (PMID 22576368); TG(20:0/22:5(4Z,7Z,10Z,13Z,16Z)/20:4(8Z,11Z,14Z,17Z)) (PMID 22576368); TG(20:0/22:5(4Z,7Z,10Z,13Z,16Z)/20:5(5Z,8Z,11Z,14Z,17Z)) (PMID 22576368); TG(20:0/22:5(4Z,7Z,10Z,13Z,16Z)/22:5(7Z,10Z,13Z,16Z,19Z)) (PMID 22576368); TG(20:0/22:5(4Z,7Z,10Z,13Z,16Z)/22:6(4Z,7Z,10Z,13Z,16Z,19Z)) (PMID 22576368); TG(20:0/22:5(4Z,7Z,10Z,13Z,16Z)/O-18:0) (PMID 22576368); TG(20:0/18:3(9Z,12Z,15Z)/20:0) (PMID 22576368); TG(20:0/18:3(9Z,12Z,15Z)/22:0) (PMID 22576368); TG(20:0/18:3(9Z,12Z,15Z)/24:0) (PMID 22576368); TG(20:0/18:3(9Z,12Z,15Z)/14:1(9Z)) (PMID 22576368); TG(20:0/18:3(9Z,12Z,15Z)/16:1(9Z)) (PMID 22576368); TG(20:0/18:3(9Z,12Z,15Z)/18:1(11Z)) (PMID 22576368); TG(20:0/18:3(9Z,12Z,15Z)/18:1(9Z)) (PMID 22576368); TG(20:0/18:3(9Z,12Z,15Z)/20:1(11Z)) (PMID 22576368); TG(20:0/18:3(9Z,12Z,15Z)/20:3(5Z,8Z,11Z)) (PMID 22576368); TG(20:0/18:3(9Z,12Z,15Z)/22:1(13Z)) (PMID 22576368); TG(20:0/18:3(9Z,12Z,15Z)/24:1(15Z)) (PMID 22576368); TG(20:0/18:3(9Z,12Z,15Z)/18:2(9Z,12Z)) (PMID 22576368); TG(20:0/18:3(9Z,12Z,15Z)/18:3(6Z,9Z,12Z)) (PMID 22576368); TG(20:0/18:3(9Z,12Z,15Z)/20:2n6) (PMID 22576368); TG(20:0/18:3(9Z,12Z,15Z)/20:3n6) (PMID 22576368); TG(20:0/18:3(9Z,12Z,15Z)/20:4(5Z,8Z,11Z,14Z)) (PMID 22576368); TG(20:0/18:3(9Z,12Z,15Z)/22:2(13Z,16Z)) (PMID 22576368); TG(20:0/18:3(9Z,12Z,15Z)/22:4(7Z,10Z,13Z,16Z)) (PMID 22576368); TG(20:0/18:3(9Z,12Z,15Z)/22:5(4Z,7Z,10Z,13Z,16Z)) (PMID 22576368); TG(20:0/18:3(9Z,12Z,15Z)/18:3(9Z,12Z,15Z)) (PMID 22576368); TG(20:0/18:3(9Z,12Z,15Z)/18:4(6Z,9Z,12Z,15Z)) (PMID 22576368); TG(20:0/18:3(9Z,12Z,15Z)/20:4(8Z,11Z,14Z,17Z)) (PMID 22576368); TG(20:0/18:3(9Z,12Z,15Z)/20:5(5Z,8Z,11Z,14Z,17Z)) (PMID 22576368); TG(20:0/18:3(9Z,12Z,15Z)/22:5(7Z,10Z,13Z,16Z,19Z)) (PMID 22576368); TG(20:0/18:3(9Z,12Z,15Z)/22:6(4Z,7Z,10Z,13Z,16Z,19Z)) (PMID 22576368); TG(20:0/18:3(9Z,12Z,15Z)/O-18:0) (PMID 22576368); TG(20:0/18:4(6Z,9Z,12Z,15Z)/20:0) (PMID 22576368); TG(20:0/18:4(6Z,9Z,12Z,15Z)/22:0) (PMID 22576368); TG(20:0/18:4(6Z,9Z,12Z,15Z)/24:0) (PMID 22576368); TG(20:0/18:4(6Z,9Z,12Z,15Z)/14:1(9Z)) (PMID 22576368); TG(20:0/18:4(6Z,9Z,12Z,15Z)/16:1(9Z)) (PMID 22576368); TG(20:0/18:4(6Z,9Z,12Z,15Z)/18:1(11Z)) (PMID 22576368); TG(20:0/18:4(6Z,9Z,12Z,15Z)/18:1(9Z)) (PMID 22576368); TG(20:0/18:4(6Z,9Z,12Z,15Z)/20:1(11Z)) (PMID 22576368)